Automatically generated model for Zebrafish-Muscle-wt - Zebrafish-Muscle-wt (SimonLammmm/ad-pd-retinoid): Transport
Organism: an organism or community that the file does not name
44 reactions.
The model file names no subsystems; reactions are grouped by the subsystem or pathway that their identifiers have in BiGG, VMH, KEGG or MetaCyc, so a group may be only a fragment of its pathway.

reaction | equation | compartment | EC | gene rule | PMID
CU2tgc: Transport of Copper [Golgi membrane] | Cu2+ [Golgi apparatus lumen] → Cu2+ [cytoplasm] | several | - | - | -
CA2trc: Transport of Calcium cation [endoplasmic reticulum membrane] | Calcium [endoplasmic reticulum lumen] → Calcium [cytoplasm] | several | - | - | -
CA2tec: Transport of Calcium cation [plasma membrane] | Calcium [extracellular space] → Calcium [cytoplasm] | several | - | - | -
TRDOXtnc: Transport of Thioredoxin disulfide [nuclear membrane] | Oxidized thioredoxin [nucleoplasm] → Oxidized thioredoxin [cytoplasm] | several | - | - | -
NMNtpc: Transport of Nicotinamide D-ribonucleotide [peroxisomal membrane] | NMN [peroxisomal matrix] → NMN [cytoplasm] | several | - | - | -
PAN4Ptec: Transport of Pantetheine 4'-phosphate [plasma membrane] | Pantetheine 4'-phosphate [extracellular space] → Pantetheine 4'-phosphate [cytoplasm] | several | - | - | -
FRU_Btec: Transport of beta-D-Fructose [plasma membrane] | Beta-D-fructose [extracellular space] → Beta-D-fructose [cytoplasm] | several | - | - | -
ESTRIOLGLCtec: Transport of 16-Glucuronide-estriol [plasma membrane] | Estriolglc c [extracellular space] → Estriolglc c [cytoplasm] | several | - | - | -
ASO3trc: Transport of Arsenite [endoplasmic reticulum membrane] | Arsenite [endoplasmic reticulum lumen] → Arsenite [cytoplasm] | several | - | - | -
TSTSTERONEGLCtec: Transport of Testosterone glucuronide [plasma membrane] | Tststeroneglc c [extracellular space] → Tststeroneglc c [cytoplasm] | several | - | - | -
ANDRSTRNGLCtec: Transport of Androsterone glucuronide [plasma membrane] | Andrstrnglc c [extracellular space] → Andrstrnglc c [cytoplasm] | several | - | - | -
AHANDROSTANGLCtec: Transport of Etiocholan-3alpha-ol-17-one 3-glucuronide [plasma membrane] | Ahandrostanglc c [extracellular space] → Ahandrostanglc c [cytoplasm] | several | - | - | -
PS_Mtm: Transport of Phosphatidylserine [mitochondrial membrane] | Phosphatidylserine [membrane] → Phosphatidylserine [mitochondrial inner membrane] | several | - | - | -
PHEMEte: Transport of Heme [plasma membrane] | Protoheme [cytoplasm] → Protoheme [extracellular space] | several | - | - | -
GTPte: Transport of GTP [plasma membrane] | GTP [cytoplasm] → GTP [extracellular space] | several | - | - | -
CTPte: Transport of CTP [plasma membrane] | CTP [cytoplasm] → CTP [extracellular space] | several | - | - | -
UTPte: Transport of UTP [plasma membrane] | UTP [cytoplasm] → UTP [extracellular space] | several | - | - | -
DMPPtpc: Transport of Dimethylallyl diphosphate [peroxisomal membrane] | Dimethylallyl diphosphate [peroxisomal matrix] → Dimethylallyl diphosphate [cytoplasm] | several | - | - | -
TRDRDtn: Transport of Thioredoxin [nuclear membrane] | Reduced thioredoxin [cytoplasm] → Reduced thioredoxin [nucleoplasm] | several | - | - | -
DTTPte: Transport of dTTP [plasma membrane] | DTTP [cytoplasm] → DTTP [extracellular space] | several | - | - | -
LCYSTINte: Transport of L-Cystine [plasma membrane] | L-Cystine [cytoplasm] → L-Cystine [extracellular space] | several | - | - | -
DURItm: Transport of Deoxyuridine [mitochondrial membrane] | Deoxyuridine [cytoplasm] → Deoxyuridine [mitochondrial matrix] | several | - | - | -
XMPte: Transport of Xanthosine 5'-phosphate [plasma membrane] | Xanthosine 5'-phosphate [cytoplasm] → Xanthosine 5'-phosphate [extracellular space] | several | - | - | -
DPCOAte: Transport of Dephospho-CoA [plasma membrane] | Dephospho-CoA [cytoplasm] → Dephospho-CoA [extracellular space] | several | - | - | -
5DPMEVtp: Transport of (R)-5-Diphosphomevalonate [peroxisomal membrane] | R 5-Diphosphomevalonate C6H10O10P2 [cytoplasm] → R 5-Diphosphomevalonate C6H10O10P2 [peroxisomal matrix] | several | - | - | -
ACHtec: Transport of Acetylcholine [plasma membrane] | Ach c [extracellular space] → Ach c [cytoplasm] | several | - | - | -
MAGt: Mono-acylglycerol transport | Monoacylglycerol [cytoplasm] ⇌ 3 Monoacylglycerol [extracellular space] | several | - | - | -
ARGtiDF: L-arginine transport via diffusion (extracellular to cytosol) | L-Arginine [extracellular space] → L-Arginine [cytoplasm] | several | - | - | -
CLHCO3tex: chloride transport via bicarbonate countertransport (1:2) | 2 Bicarbonate [cytoplasm] + Chloride [extracellular space] → 2 Bicarbonate [extracellular space] + Chloride [cytoplasm] | several | - | - | -
CRNti: L-carnitine transport via diffusion, irreversible | L-Carnitine [extracellular space] → L-Carnitine [cytoplasm] | several | - | - | -
CYSGLYexR: L-cysteine/glycine reversible exchanger | Glycine [extracellular space] + L-Cysteine [cytoplasm] ⇌ Glycine [cytoplasm] + L-Cysteine [extracellular space] | several | - | - | -
DALAt2r: D-alanine transport via proton symport | H+ [extracellular space] + D-Alanine [extracellular space] ⇌ H+ [cytoplasm] + D-Alanine [cytoplasm] | several | - | - | -
FORt2m: formate mitochondrial transport | Formate [mitochondrial matrix] ⇌ Formate [cytoplasm] | several | - | - | -
GLCt1r: glucose transport (uniport) | D-glucose [extracellular space] ⇌ D-glucose [cytoplasm] | several | - | - | -
ILEt5m: Isoleucine mitochondrial transport | L-Isoleucine [cytoplasm] ⇌ L-Isoleucine [mitochondrial matrix] | several | - | - | -
LYStiDF: L-lysine transport via diffusion (extracellular to cytosol) | L-Lysine [extracellular space] → L-Lysine [cytoplasm] | several | - | - | -
O2tr: Exchange oxygen, endoplasmicreticulum | O2 [cytoplasm] ⇌ O2 [endoplasmic reticulum lumen] | several | - | - | -
FE3MTP1: transport of ferrous iron into blood [cytosol] | Fe3+ [cytoplasm] → Fe3+ [extracellular space] | several | - | - | -
PCHOLHSTDe: phosphatidylcholine transport transported in chylomicrons into lymph | Phosphatidylcholine [cytoplasm] → Phosphatidylcholine [extracellular space] | several | - | - | -
Htim: Uncoupling protein [mitochondria] | H+ [mitochondrial intermembrane space] → H+ [mitochondrial matrix] | several | - | - | -
FAt: transport of fatty acid[peroxisome] | Fatty acid [cytoplasm] → R total [extracellular space] | several | - | - | -
RTOTALFATPc: [plasma membrane] | ATP [cytoplasm] + CoA [cytoplasm] + R total [extracellular space] → Diphosphate [cytoplasm] + AMP [cytoplasm] + Acyl-CoA [cytoplasm] | several | - | - | -
ORNte: Transport of L-Ornithine [plasma membrane] | Ornithine [cytoplasm] → Ornithine [extracellular space] | several | - | - | -
ORNtiDF: ornithine transport via diffusion (extracellular to cytosol) | Ornithine [extracellular space] → Ornithine [cytoplasm] | several | - | - | -